Sulfur metabolism in Streptococcus agalactiae LMG 15085
Subsystem of AGORA2 Streptococcus agalactiae LMG 15085, a genome-scale metabolic model of Streptococcus agalactiae LMG 15085, version 2.01. It holds 5 reactions and 9 genes.

1. S-Alkyl-L-cysteine S-oxide alkyl-sulfenate-lyase (ACOASL)
   S-Alkyl-L-cysteine S-oxide <=> 2-aminoacrylic acid + Alkyl sulfenate  (cytosol)
   Genes: SAG0084_RS115360

2. thiol-containing-reductant:hydroperoxide oxidoreductase (H2O2OR)
   2 Aryl thiol + Hydroperoxide <=> H2O + alcohol + Oxidized thiol-containing reductant (R-S-S-R)  (cytosol)
   Genes: ahpC [WP_000060538.1]

3. 2-mercaptoethanesulfonate,acetoacetate:NADP+ oxidoreductase (MESAAOR)
   Acetoacetate + Coenzyme M + NADP+ <=> CO2 + NADPH + 2-(2-Oxopropylthio)ethanesulfonate  (cytosol)
   Genes: WP_000272353.1

4. Thioredoxin reductase (EC 1.8.1.9) (TRDRr)
   H+ + NADPH + Oxidized thioredoxin <=> NADP+ + Reduced thioredoxin  (cytosol)
   Genes: SAG0084_RS118490 or SAG0084_RS115900
   MetaNetX MNXR84310

5. Thiosulfate thiol sulfurtransferase (TSULST)
   2 Reduced glutathione + thiosulfate(2-) <=> Oxidized glutathione + Hydrogen sulfide + Sulfite  (cytosol)
   Genes: WP_000863502.1 or WP_000173347.1 or SAG0084_RS110960 or WP_000639603.1
   MetaNetX MNXR84885